Vitamins and Cofactor Biosynthesis in Photobacterium leiognathi ATCC 25521
Subsystem of EMBL GEMs Photobacterium leiognathi ATCC 25521, a genome-scale metabolic model of Photobacterium leiognathi ATCC 25521. It holds 5 reactions and 2 genes.
The model file names no subsystems; reactions are grouped by the subsystem or pathway that their identifiers have in BiGG, VMH, KEGG or MetaCyc, so a group may be only a fragment of its pathway.

1. Acyl Carrier Protein Synthase, EC 3.6.1.-
   CoA + H2O → 2 H+ + Pantetheine 4'-phosphate + Adenosine 3',5'-bisphosphate  (cytosol)
   Genes: WP_045063012.1

2. Hydroxymethylpyrimidine kinase (CTP)
   4-Amino-5-hydroxymethyl-2-methylpyrimidine + CTP → 4-Amino-2-methyl-5-phosphomethylpyrimidine + CDP + H+  (cytosol)
   Genes: WP_045064821.1

3. Hydroxymethylpyrimidine kinase (UTP)
   4-Amino-5-hydroxymethyl-2-methylpyrimidine + UTP → 4-Amino-2-methyl-5-phosphomethylpyrimidine + H+ + UDP  (cytosol)
   Genes: WP_045064821.1

4. Hydroxymethylpyrimidine kinase (GTP)
   4-Amino-5-hydroxymethyl-2-methylpyrimidine + GTP → 4-Amino-2-methyl-5-phosphomethylpyrimidine + GDP + H+  (cytosol)
   Genes: WP_045064821.1

5. 5,10-methylenetetrahydrofolate reductase (FADH2), EC 1.7.99.5
   FADH2 + H+ + 5,10-Methylenetetrahydrofolate → 5-Methyltetrahydrofolate + FAD  (cytosol)